model (coltonlloyd/OptAux): Glycolysis/Gluconeogenesis
Organism: Escherichia coli str. K-12 substr. MG1655
22 reactions and 33 genes.

1. Enolase, EC 4.2.1.11
   D-Glycerate 2-phosphate <-> Phosphoenolpyruvate + H2O  (cytosol)
   Genes: eno

2. Pyruvate kinase, EC 2.7.1.40
   Phosphoenolpyruvate + H+ + ADP -> Pyruvate + ATP  (cytosol)
   Genes: pykA or pykF

3. Pyruvate dehydrogenase, EC 1.2.1, 1.2.1.51, 1.2.4.1
   Pyruvate + CoA + NAD+ -> NADH + Acetyl-CoA + CO2  (cytosol)
   Genes: aceE and aceF and lpd

4. Phosphoenolpyruvate synthase, EC 2.7.9.2
   H2O + ATP + Pyruvate -> Phosphoenolpyruvate + AMP + Phosphate + 2 H+  (cytosol)
   Genes: ppsA

5. Glucose-1-phosphatase, EC 3.1.3.10
   H2O + D-Glucose 1-phosphate -> Phosphate + D-Glucose  (periplasm)
   Genes: agp

6. Phosphoglycerate mutase, EC 5.4.2.1, 5.4.2.11, 5.4.2.12
   D-Glycerate 2-phosphate <-> 3-Phospho-D-glycerate  (cytosol)
   Genes: gpmM or ytjC or gpmA

7. Phosphoglycerate kinase, EC 2.7.2.3
   3-Phospho-D-glycerate + ATP <-> 3-Phospho-D-glyceroyl phosphate + ADP  (cytosol)
   Genes: pgk

8. Glyceraldehyde-3-phosphate dehydrogenase, EC 1.2.1.12, 1.2.1.59
   Glyceraldehyde 3-phosphate + NAD+ + Phosphate <-> NADH + 3-Phospho-D-glyceroyl phosphate + H+  (cytosol)
   Genes: gapA

9. Fructose 6-phosphate aldolase, EC 4.1.2
   D-Fructose 6-phosphate <-> Glyceraldehyde 3-phosphate + Dihydroxyacetone  (cytosol)
   Genes: fsaA or fsaB

10. Fructose-bisphosphate aldolase, EC 4.1.2.13
   D-Fructose 1,6-bisphosphate <-> Dihydroxyacetone phosphate + Glyceraldehyde 3-phosphate  (cytosol)
   Genes: fbaB or ydjI or fbaA

11. Triose-phosphate isomerase, EC 5.3.1.1
   Dihydroxyacetone phosphate <-> Glyceraldehyde 3-phosphate  (cytosol)
   Genes: tpiA

12. Fructose-bisphosphatase, EC 3.1.3.11
   H2O + D-Fructose 1,6-bisphosphate -> Phosphate + D-Fructose 6-phosphate  (cytosol)
   Genes: glpX or fbp or yggF

13. Phosphofructokinase, EC 2.7.1.11
   D-Fructose 6-phosphate + ATP -> D-Fructose 1,6-bisphosphate + ADP + H+  (cytosol)
   Genes: pfkA or pfkB

14. Glucose-6-phosphate isomerase, EC 5.3.1.9
   D-Glucose 6-phosphate <-> D-Fructose 6-phosphate  (cytosol)
   Genes: pgi

15. Glucose-6-phosphate phosphatase, EC 3.1.3.58, 3.1.3.9
   D-Glucose 6-phosphate + H2O -> D-Glucose + Phosphate  (cytosol)
   Genes: ybiV

16. Hexokinase (D-glucose:ATP), EC 2.7.1.1, 2.7.1.2
   D-Glucose + ATP -> D-Glucose 6-phosphate + H+ + ADP  (cytosol)
   Genes: glk

17. 1,4-alpha-glucan branching enzyme (glycogen -> bglycogen), EC 2.4.1.18
   Glycogen -> Branching glycogen  (cytosol)
   Genes: glgB

18. Glycogen phosphorylase, EC 2.4.1.1
   Branching glycogen + Phosphate -> D-Glucose 1-phosphate  (cytosol)
   Genes: malP or glgP

19. Glucose-1-phosphate adenylyltransferase, EC 2.7.7.27
   ATP + H+ + D-Glucose 1-phosphate -> Diphosphate + ADPglucose  (cytosol)
   Genes: glgC

20. Glycogen synthase (ADPGlc), EC 2.4.1.21
   ADPglucose -> Glycogen + ADP + H+  (cytosol)
   Genes: glgA

21. Glycogen phosphorylase
   Phosphate + Glycogen -> D-Glucose 1-phosphate  (cytosol)
   Genes: glgP or malP

22. Glycogen debranching enzyme (bglycogen -> glycogen), EC 2.4.1.18
   Branching glycogen -> Glycogen  (cytosol)
   Genes: glgX